One subsystem of Path2Models BMID000000142414, a genome-scale metabolic model of secondary endosymbiont of Ctenarytaina eucalypti: 9 reactions and 7 genes.
The model assigns no subsystems; reactions are grouped by the KEGG pathway of their KEGG reaction, so a group may be only a fragment of its pathway. Arrows are two-way because the pipeline did not curate directions.

reaction | equation | compartment | EC | gene rule | PMID
D-fructose-1,6-bisphosphate D-glyceraldehyde-3-phosphate-lyase (glycerone-phosphate-forming) | D-fructofuranose 1,6-bisphosphate(4-) ⇌ D-glyceraldehyde 3-phosphate + glycerone phosphate | intracellular | 4.1.2.13 | A359_06570 | -
D-glyceraldehyde-3-phosphate aldose-ketose-isomerase | glycerone phosphate ⇌ D-glyceraldehyde 3-phosphate | intracellular | 5.3.1.1 | A359_07110 | -
D-Fructose 1-phosphate D-glyceraldehyde-3-phosphate-lyase | D-glyceraldehyde + glycerone phosphate ⇌ D-fructofuranose 1-phosphate(2-) | intracellular | 4.1.2.13 | A359_06570 | -
ATP:D-fructose-6-phosphate 1-phosphotransferase | H(+) + D-fructofuranose 1,6-bisphosphate(4-) + ADP ⇌ ATP + beta-D-fructofuranose 6-phosphate(2-) | intracellular | 2.7.1.11 | A359_09560 | -
D-Fructose-1,6-bisphosphate 1-phosphohydrolase | H2O + D-fructofuranose 1,6-bisphosphate(4-) ⇌ beta-D-fructofuranose 6-phosphate(2-) + phosphate | intracellular | 3.1.3.11 | A359_09560 | -
diphosphate:D-fructose-6-phosphate 1-phosphotransferase | H(+) + D-fructofuranose 1,6-bisphosphate(4-) + phosphate ⇌ diphosphate(3-) + beta-D-fructofuranose 6-phosphate(2-) | intracellular | 2.7.1.90 | A359_09560 | -
Protein-N(pai)-phosphohistidine:sugar N(pai)-phosphotransferase | 2 H(+) + D-mannopyranose 6-phosphate(2-) + Protein histidine ⇌ D-mannopyranose + Protein N(pi)-phospho-L-histidine | intracellular | 2.7.1.69 | A359_03800 or A359_03810 or A359_03820 | -
ATP:D-mannose 6-phosphotransferase | H(+) + D-mannopyranose 6-phosphate(2-) + ADP ⇌ D-mannopyranose + ATP | intracellular | 2.7.1.1, 2.7.1.7 | A359_03800 or A359_03810 or A359_03820 | -
alpha-D-mannosyl-3-phosphoglycerate phosphohydrolase | 2-(alpha-D-mannosyl)-D-glycerate + phosphate ⇌ 2-(alpha-D-mannosyl)-3-phosphonatoglycerate(3-) + H2O | intracellular | 3.1.3.70 | A359_01070 | -

Subsystem: Fructose and mannose metabolism